Nucleotide metabolism - Rubrobacter xylanophilus
KEGG pathway rxy01232
Organism: Rubrobacter xylanophilus (Prokaryotes > Bacteria > Actinomycetota > Rubrobacter)
Derived from the reference map by orthology, which does not show that the pathway is active here.
Class: Pathway map

Guanine ribonucleotide biosynthesis, IMP => GDP,GTP (module M00050, complete in this genome):
1. IMP => Xanthosine 5'-phosphate. IMP + NAD+ + H2O <=> Xanthosine 5'-phosphate + NADH + H+ (R01130, EC 1.1.1.205). Catalysed by IMP dehydrogenase: Rxyl_0815.
2. Xanthosine 5'-phosphate => GMP. ATP + Xanthosine 5'-phosphate + Ammonia <=> AMP + Diphosphate + GMP (R01230, EC 6.3.5.2). Catalysed by GMP synthase (glutamine-hydrolysing): Rxyl_0816. Alternatively: ATP + Xanthosine 5'-phosphate + L-Glutamine + H2O <=> AMP + Diphosphate + GMP + L-Glutamate (R01231, EC 6.3.5.2). Catalysed by GMP synthase (glutamine-hydrolysing): Rxyl_0816.
3. GMP <=> GDP. ATP + GMP <=> ADP + GDP (R00332, EC 2.7.4.8). Catalysed by guanylate kinase: Rxyl_1473.
4. GDP <=> GTP. ATP + GDP <=> ADP + GTP (R00330, EC 2.7.4.6). Catalysed by nucleoside-diphosphate kinase: Rxyl_1532.

Pyrimidine ribonucleotide biosynthesis, UMP => UDP/UTP,CDP/CTP (module M00052, complete in this genome):
1. UMP <=> UDP. ATP + UMP <=> ADP + UDP (R00158, EC 2.7.4.22). Catalysed by uridylate kinase: Rxyl_1400.
2. UDP <=> UTP. ATP + UDP <=> ADP + UTP (R00156, EC 2.7.4.6). Catalysed by nucleoside-diphosphate kinase: Rxyl_1532.
3. UTP => CTP. ATP + UTP + Ammonia <=> ADP + Orthophosphate + CTP (R00571, EC 6.3.4.2). Catalysed by CTP synthase: Rxyl_1448. Alternatively: ATP + UTP + L-Glutamine + H2O <=> ADP + Orthophosphate + CTP + L-Glutamate (R00573, EC 6.3.4.2). Catalysed by CTP synthase: Rxyl_1448.
4. CTP <=> CDP. ATP + CDP <=> ADP + CTP (R00570, EC 2.7.4.6). Catalysed by nucleoside-diphosphate kinase: Rxyl_1532.

Adenine ribonucleotide biosynthesis, IMP => ADP,ATP (module M00049, complete in this genome):
1. IMP => N6-(1,2-Dicarboxyethyl)-AMP. GTP + IMP + L-Aspartate <=> GDP + Orthophosphate + N6-(1,2-Dicarboxyethyl)-AMP (R01135, EC 6.3.4.4). Catalysed by adenylosuccinate synthase: Rxyl_0990.
2. N6-(1,2-Dicarboxyethyl)-AMP => AMP. N6-(1,2-Dicarboxyethyl)-AMP <=> Fumarate + AMP (R01083, EC 4.3.2.2). Catalysed by adenylosuccinate lyase: Rxyl_0992.
3. AMP <=> ADP. ATP + AMP <=> 2 ADP (R00127, EC 2.7.4.3). Catalysed by adenylate kinase: Rxyl_2134.
4. ADP <=> ATP. ATP + NDP <=> ADP + Nucleoside triphosphate (R00331, EC 2.7.4.6). Catalysed by nucleoside-diphosphate kinase: Rxyl_1532.

Deoxyribonucleotide biosynthesis, ADP/GDP/CDP/UDP => dATP/dGTP/dCTP/dUTP (module M00053, partly present):
1. ADP => dADP. dADP + Thioredoxin disulfide + H2O <=> Thioredoxin + ADP (R02017, EC 1.17.4.1). Catalysed by ribonucleoside-diphosphate reductase alpha chain: Rxyl_2874.
2. dADP <=> dATP. ATP + dADP <=> ADP + dATP (R01137, EC 2.7.4.6). Catalysed by nucleoside-diphosphate kinase: Rxyl_1532.
3. New starting compound: GDP => dGDP. dGDP + Thioredoxin disulfide + H2O <=> GDP + Thioredoxin (R02019, EC 1.17.4.1). Catalysed by ribonucleoside-diphosphate reductase alpha chain: Rxyl_2874.
4. dGDP <=> dGTP. ATP + dGDP <=> ADP + dGTP (R01857, EC 2.7.4.6). Catalysed by nucleoside-diphosphate kinase: Rxyl_1532.
5. New starting compound: CDP => dCDP. dCDP + Thioredoxin disulfide + H2O <=> Thioredoxin + CDP (R02024, EC 1.17.4.1). Catalysed by ribonucleoside-diphosphate reductase alpha chain: Rxyl_2874.
6. dCDP <=> dCTP. ATP + dCDP <=> ADP + dCTP (R02326, EC 2.7.4.6). Catalysed by nucleoside-diphosphate kinase: Rxyl_1532.
7. New starting compound: UDP <=> dUDP. dUDP + Thioredoxin disulfide + H2O <=> Thioredoxin + UDP (R02018, EC 1.17.4.1). Catalysed by ribonucleoside-diphosphate reductase alpha chain: Rxyl_2874.
8. dUDP <=> dUTP. ATP + dUDP <=> ADP + dUTP (R02331, EC 2.7.4.6). Catalysed by nucleoside-diphosphate kinase: Rxyl_1532.

Pyrimidine deoxyribonucleotide biosynthesis, UDP => dTTP (module M00938, partly present):
1. UDP <=> dUDP. Reaction R02018 (Rxyl_2874), as in step 7 of module M00053.
2. dUDP <=> dUTP. Reaction R02331 (Rxyl_1532), as in step 8 of module M00053.
3. dUTP => dUMP. dUTP + H2O <=> dUMP + Diphosphate (R02100, EC 3.6.1.23). Catalysed by dUTP diphosphatase: Rxyl_2622.
4. dUMP => dTMP. 5,10-Methylenetetrahydrofolate + dUMP + NADPH + H+ <=> Tetrahydrofolate + dTMP + NADP+ (R06613, EC 2.1.1.148). Catalysed by thymidylate synthase (FAD): Rxyl_2633.
5. dTMP => dTDP. ATP + dTMP <=> ADP + dTDP (R02094, EC 2.7.4.9). Catalysed by dTMP kinase: Rxyl_1962.
6. dTDP <=> dTTP. ATP + dTDP <=> ADP + dTTP (R02093, EC 2.7.4.6). Catalysed by nucleoside-diphosphate kinase: Rxyl_1532.

Adenine ribonucleotide degradation, AMP => Urate (module M00958, partly present):
1. AMP => IMP. Reaction R00181. No gene is listed for this step.
2. IMP => Inosine. IMP + H2O <=> Inosine + Orthophosphate (R01126, EC 3.1.3.5). Catalysed by 5'-nucleotidase: Rxyl_0306; 5'/3'-nucleotidase: Rxyl_2311.
3. From the substrate of step 1: AMP => Adenosine. AMP + H2O <=> Adenosine + Orthophosphate (R00183, EC 3.1.3.5). Catalysed by 5'-nucleotidase: Rxyl_0306; 5'/3'-nucleotidase: Rxyl_2311.
4. Adenosine => Inosine. Adenosine + H2O <=> Inosine + Ammonia (R01560, EC 3.5.4.4). Catalysed by purine-nucleoside/S-methyl-5'-thioadenosine phosphorylase / adenosine deaminase: Rxyl_1488.
5. Inosine <=> Hypoxanthine. Inosine + Orthophosphate <=> Hypoxanthine + alpha-D-Ribose 1-phosphate (R01863, EC 2.4.2.1). Catalysed by purine-nucleoside phosphorylase: Rxyl_0606; purine-nucleoside/S-methyl-5'-thioadenosine phosphorylase / adenosine deaminase: Rxyl_1488.
6. Hypoxanthine => Xanthine. Reaction R01768 or R01769. No gene is listed for this step.
7. Xanthine => Urate. Reaction R02103 or R02107. No gene is listed for this step.

Guanine ribonucleotide degradation, GMP => Urate (module M00959, partly present):
1. GMP => Guanosine. GMP + H2O <=> Guanosine + Orthophosphate (R01227, EC 3.1.3.5). Catalysed by 5'-nucleotidase: Rxyl_0306; 5'/3'-nucleotidase: Rxyl_2311.
2. Guanosine <=> Guanine. Guanosine + Orthophosphate <=> Guanine + alpha-D-Ribose 1-phosphate (R02147, EC 2.4.2.1). Catalysed by purine-nucleoside phosphorylase: Rxyl_0606; purine-nucleoside/S-methyl-5'-thioadenosine phosphorylase / adenosine deaminase: Rxyl_1488.
3. Guanine => Xanthine. Reaction R01676. No gene is listed for this step.
4. Xanthine => Urate. Reaction R02103 or R02107. No gene is listed for this step.

Further reactions:
- Adenine <=> AMP. AMP + Diphosphate <=> Adenine + 5-Phospho-alpha-D-ribose 1-diphosphate (R00190, EC 2.4.2.7). Catalysed by adenine phosphoribosyltransferase: Rxyl_1432.
- Adenine => Hypoxanthine. Adenine + H2O <=> Hypoxanthine + Ammonia (R01244, EC 3.5.4.2). Catalysed by adenine deaminase: Rxyl_0377, Rxyl_1744.
- Hypoxanthine => IMP. IMP + Diphosphate <=> Hypoxanthine + 5-Phospho-alpha-D-ribose 1-diphosphate (R01132, EC 2.4.2.8). Catalysed by hypoxanthine phosphoribosyltransferase: Rxyl_2186, Rxyl_2835.
- dGTP => Deoxyguanosine. dGTP + H2O <=> Deoxyguanosine + Triphosphate (R01856, EC 3.1.5.1). Catalysed by dGTPase: Rxyl_1503.
- dGMP => Deoxyguanosine. dGMP + H2O <=> Deoxyguanosine + Orthophosphate (R01968, EC 3.1.3.5). Catalysed by 5'-nucleotidase: Rxyl_0306; 5'/3'-nucleotidase: Rxyl_2311.
- Deoxyguanosine <=> Guanine. Deoxyguanosine + Orthophosphate <=> Guanine + 2-Deoxy-D-ribose 1-phosphate (R01969, EC 2.4.2.1). Catalysed by purine-nucleoside phosphorylase: Rxyl_0606.
- Guanine => GMP. GMP + Diphosphate <=> Guanine + 5-Phospho-alpha-D-ribose 1-diphosphate (R01229, EC 2.4.2.8). Catalysed by hypoxanthine phosphoribosyltransferase: Rxyl_2186, Rxyl_2835.
- dGMP <=> dGDP. ATP + dGMP <=> ADP + dGDP (R02090, EC 2.7.4.8). Catalysed by guanylate kinase: Rxyl_1473.
- Cytosine => Uracil. Cytosine + H2O <=> Uracil + Ammonia (R00974, EC 3.5.4.1). Catalysed by cytosine/creatinine deaminase: Rxyl_0224.
- Uracil => UMP. UMP + Diphosphate <=> Uracil + 5-Phospho-alpha-D-ribose 1-diphosphate (R00966, EC 2.4.2.9). Catalysed by uracil phosphoribosyltransferase: Rxyl_1648; pyrimidine operon attenuation protein / uracil phosphoribosyltransferase: Rxyl_1481.
- UMP => Uridine. UMP + H2O <=> Uridine + Orthophosphate (R00963, EC 3.1.3.5). Catalysed by 5'-nucleotidase: Rxyl_0306; 5'/3'-nucleotidase: Rxyl_2311.
- CMP => Cytidine. CMP + H2O <=> Cytidine + Orthophosphate (R00511, EC 3.1.3.5). Catalysed by 5'-nucleotidase: Rxyl_0306; 5'/3'-nucleotidase: Rxyl_2311.
- CMP <=> CDP. ATP + CMP <=> ADP + CDP (R00512, EC 2.7.4.25). Catalysed by CMP/dCMP kinase: Rxyl_1440.
- Cytidine => Uridine. Cytidine + H2O <=> Uridine + Ammonia (R01878, EC 3.5.4.5). Catalysed by cytidine deaminase: Rxyl_1507.
- dCMP => dUMP. dCMP + H2O <=> dUMP + Ammonia (R01663, EC 3.5.4.12). Catalysed by dCMP deaminase: Rxyl_1647.
- dUMP => dUDP. ATP + dUMP <=> ADP + dUDP (R02098, EC 2.7.4.9). Catalysed by dTMP kinase: Rxyl_1962.
- dUMP => Deoxyuridine. dUMP + H2O <=> Deoxyuridine + Orthophosphate (R02102, EC 3.1.3.5). Catalysed by 5'-nucleotidase: Rxyl_0306; 5'/3'-nucleotidase: Rxyl_2311.
- Deoxyuridine => dUMP. ATP + Deoxyuridine <=> ADP + dUMP (R02099, EC 2.7.1.21). Catalysed by thymidine kinase: Rxyl_2828.
- dCMP => Deoxycytidine. dCMP + H2O <=> Deoxycytidine + Orthophosphate (R01664, EC 3.1.3.5). Catalysed by 5'-nucleotidase: Rxyl_0306; 5'/3'-nucleotidase: Rxyl_2311.
- dCMP <=> dCDP. ATP + dCMP <=> ADP + dCDP (R01665, EC 2.7.4.25). Catalysed by CMP/dCMP kinase: Rxyl_1440.
- Deoxycytidine => Deoxyuridine. Deoxycytidine + H2O <=> Deoxyuridine + Ammonia (R02485, EC 3.5.4.5). Catalysed by cytidine deaminase: Rxyl_1507.
- dTMP => Thymidine. dTMP + H2O <=> Thymidine + Orthophosphate (R01569, EC 3.1.3.5). Catalysed by 5'-nucleotidase: Rxyl_0306; 5'/3'-nucleotidase: Rxyl_2311.
- Thymidine => dTMP. ATP + Thymidine <=> ADP + dTMP (R01567, EC 2.7.1.21). Catalysed by thymidine kinase: Rxyl_2828.
- Thymidine <=> Thymine. Thymidine + Orthophosphate <=> Thymine + 2-Deoxy-D-ribose 1-phosphate (R01570, EC 2.4.2.4). Catalysed by thymidine phosphorylase: Rxyl_0607.
- dTTP => dTMP. dTTP + H2O <=> dTMP + Diphosphate (R11323, EC 3.6.1.-). Catalysed by nucleoside triphosphate pyrophosphatase: Rxyl_1531.
- Adenosine <=> Adenine. Adenosine + Orthophosphate <=> Adenine + alpha-D-Ribose 1-phosphate (R01561, EC 2.4.2.1). Catalysed by purine-nucleoside phosphorylase: Rxyl_0606; purine-nucleoside/S-methyl-5'-thioadenosine phosphorylase / adenosine deaminase: Rxyl_1488.
- Xanthine => Xanthosine 5'-phosphate. Xanthosine 5'-phosphate + Diphosphate <=> Xanthine + 5-Phospho-alpha-D-ribose 1-diphosphate (R02142, EC 2.4.2.8). Catalysed by hypoxanthine phosphoribosyltransferase: Rxyl_2186, Rxyl_2835.
- Xanthosine 5'-phosphate => Xanthosine. Xanthosine 5'-phosphate + H2O <=> Xanthosine + Orthophosphate (R02719, EC 3.1.3.5). Catalysed by 5'-nucleotidase: Rxyl_0306; 5'/3'-nucleotidase: Rxyl_2311.
- Xanthosine <=> Xanthine. Xanthosine + Orthophosphate <=> Xanthine + alpha-D-Ribose 1-phosphate (R02297, EC 2.4.2.1). Catalysed by purine-nucleoside phosphorylase: Rxyl_0606.
- UTP => UMP. UTP + H2O <=> UMP + Diphosphate (R00662, EC 3.6.1.-). Catalysed by nucleoside triphosphate pyrophosphatase: Rxyl_1531.
- CTP => CMP. CTP + H2O <=> CMP + Diphosphate (R00515, EC 3.6.1.-). Catalysed by nucleoside triphosphate pyrophosphatase: Rxyl_1531.
- XTP => Xanthosine 5'-phosphate. XTP + H2O <=> Xanthosine 5'-phosphate + Diphosphate (R02720, EC 3.6.1.66). Catalysed by XTP/dITP diphosphohydrolase: Rxyl_2326.
- dIDP <=> dITP. ATP + dIDP <=> ADP + dITP (R03530, EC 2.7.4.6). Catalysed by nucleoside-diphosphate kinase: Rxyl_1532.
- dITP => 2'-Deoxyinosine 5'-phosphate. dITP + H2O <=> 2'-Deoxyinosine 5'-phosphate + Diphosphate (R03531, EC 3.6.1.66). Catalysed by XTP/dITP diphosphohydrolase: Rxyl_2326.
- 2'-Deoxyinosine 5'-phosphate => Deoxyinosine. 2'-Deoxyinosine 5'-phosphate + H2O <=> Deoxyinosine + Orthophosphate (R12958, EC 3.1.3.5). Catalysed by 5'-nucleotidase: Rxyl_0306; 5'/3'-nucleotidase: Rxyl_2311.
- Deoxyinosine <=> Hypoxanthine. Deoxyinosine + Orthophosphate <=> Hypoxanthine + 2-Deoxy-D-ribose 1-phosphate (R02748, EC 2.4.2.1). Catalysed by purine-nucleoside phosphorylase: Rxyl_0606.
- IDP <=> ITP. ATP + IDP <=> ADP + ITP (R00722, EC 2.7.4.6). Catalysed by nucleoside-diphosphate kinase: Rxyl_1532.
- dAMP <=> dADP. ATP + dAMP <=> ADP + dADP (R01547, EC 2.7.4.3). Catalysed by adenylate kinase: Rxyl_2134.
- dAMP => Deoxyadenosine. dAMP + H2O <=> Deoxyadenosine + Orthophosphate (R02088, EC 3.1.3.5). Catalysed by 5'-nucleotidase: Rxyl_0306; 5'/3'-nucleotidase: Rxyl_2311.
- Deoxyadenosine <=> Adenine. Deoxyadenosine + Orthophosphate <=> Adenine + 2-Deoxy-D-ribose 1-phosphate (R02557, EC 2.4.2.1). Catalysed by purine-nucleoside phosphorylase: Rxyl_0606.

Modules complete in this genome:
- Adenine ribonucleotide biosynthesis, IMP => ADP,ATP (M00049)
- Guanine ribonucleotide biosynthesis, IMP => GDP,GTP (M00050)
- Pyrimidine ribonucleotide biosynthesis, UMP => UDP/UTP,CDP/CTP (M00052)
